1163742.3 (emmamglass/PATHGENN): Reactions with no subsystem
Organism: Helicobacter pylori PeCan18
74 reactions and 59 genes.
Gene identifiers with a prefix, such as rhj:HZY79_12550, appear to be sequence matches in KEGG and can belong to other species.

- NAD + 4-(Phosphonooxy)-threonine -> NADH + CO2 + 3-Amino-2-oxopropyl phosphate in the cytosol. 4-(phosphonooxy)threonine:NAD oxidoreductase (EC 1.1.1.262), encoded by rhj:HZY79_12550 or hpj:jhp_1490.
- Adenylylselenate + ATP <-> 3'-Phosphoadenylylselenate + ADP + H+ in the cytosol. ATP:adenylylsulfate 3'-phosphotransferase (EC 2.7.1.25), encoded by ahu:A6A40_03165 or pmob:HG718_01310 or aol:S58_11700 or bra:BRADO1063.
- Base Q + tRNA guanine <-> tRNA queuine + Guanine in the cytosol. tRNA-guanine:queuine tRNA-ribosyltransferase (EC 2.4.2.29), encoded by psf:PSE_3210 or hca:HPPC18_01405.
- Succinyl-CoA + CO2 + H+ + Reducedferredoxin <-> 2-Oxoglutarate + CoA + Oxidizedferredoxin in the cytosol. 2-oxoglutarate synthase (EC 1.2.7.3), encoded by hca:HPPC18_02840 or hca:HPPC18_02830 or hca:HPPC18_02835 or hpj:jhp_0539.
- 2-Oxoglutarate + 3-Aminobutanoyl-CoA -> L-Glutamate + Acetoacetyl-CoA in the cytosol. rxn43849_c (EC 2.6.1.111), no gene assigned.
- 0.5 L-Alanine + 0.25 L-Arginine + 0.5 L-Asparagine + 0.5 L-Aspartate + 0.05 L-Cysteine + 0.25 L-Glutamine + 0.5 L-Glutamate + 0.5 Glycine + 0.05 L-Histidine + 0.5 L-Isoleucine + 0.5 L-Leucine + 0.5 L-Lysine + 0.25 L-Methionine + 0.5 L-Phenylalanine + 0.25 L-Proline + 0.5 L-Serine + 0.5 L-Threonine + 0.05 L-Tryptophan + 0.25 L-Tyrosine + 0.5 L-Valine + H2O + 20 ATP -> Protein biosynthesis + 20 ADP + 20 Phosphate in the cytosol. Protein biosynthesis, no gene assigned.
- 0.4 Protein biosynthesis + 0.15 RNA transcription + 0.05 DNA replication + 0.05 Lipid + 0.2 Cofactor Pool + 20 H2O + 20 ATP -> Biomass + 20 ADP + 20 Phosphate in the cytosol. Biomass Reaction, no gene assigned.
- 2 H+ + 2 Reducedferredoxin <-> 2 Oxidizedferredoxin + H2 in the cytosol. (FeFe)-hydrogenase (EC 1.12.7.2, 1.12.99.-), encoded by atm:ANT_22050 or vai:BU251_04515.
- Plastoquinol-9 + 2 Oxidized plastocyanin <-> Plastoquinone A + 2 Reduced plastocyanin + 2 H+ in the cytosol. Plastoquinol:oxidized-plastocyanin oxidoreductase (EC 1.10.9.1), encoded by gbm:Gbem_1088.
- Plastoquinol-1 + 2 Oxidized plastocyanin <-> Plastoquinone-1 + 2 H+ + 2 Reduced plastocyanin in the cytosol. Plastoquinol:oxidized-plastocyanin oxidoreductase (EC 1.10.9.1), encoded by gbm:Gbem_1088.
- Methanol + H2O2 -> Formaldehyde + 2 H2O in the cytosol. Methanol Hydrogen Peroxide Oxidoreductase (EC 1.11.1.21, 1.11.1.6, 1.11.1.7), encoded by hca:HPPC18_04305 or hca:HPPC18_02305.
- Adenosine 3-5-bisphosphate + H2O -> Phosphate + AMP in the cytosol. 3'(2'),5'-BISPHOSPHATE-NUCLEOTIDASE-RXN (EC 3.1.3.7), encoded by dat:HRM2_10850 or kst:KSMBR1_2007 or capn:CBG49_08815.
- N-Acetylmuramoyl-Ala + H2O <-> N-Acetyl-D-muramoate + L-Alanine in the cytosol. N-Acetylmuramoyl-Ala amidohydrolase (EC 3.5.1.28), encoded by bcoh:BC6307_16085 or hca:HPPC18_03820 or bmyc:DJ92_3771.
- H2O + 1,3-Bisphospho-D-glycerate -> 3-Phosphoglycerate + Phosphate + H+ in the cytosol. Acylphosphatase (EC 3.6.1.7), encoded by kol:Kole_0583.
- Cobalt-precorrin 6B + 2 S-Adenosyl-L-methionine <-> Cobalt-precorrin 8 + CO2 + 2 S-Adenosyl-homocysteine + H+ in the cytosol. precorrin-6Y C5,15-methyltransferase (decarboxylating) (EC 2.1.1.132), encoded by pbq:C3V37_02295.
- 4 Cytochrome c2+ + O2 + 4 H+ <-> 4 Cytochrome c3+ + 2 H2O in the cytosol. Cytochrome C Oxidase (EC 1.7.2.1, 1.9.3.1), encoded by ntr:B0W44_04525 or hhy:Halhy_4875 or rbar:AWN76_001580.
- dTDPglucose <-> dTDP-galactose in the cytosol. dTDPglucose 4-epimerase (EC 5.1.3.2), encoded by hca:HPPC18_05415.
- NADP + 6-O-phosphonato-alpha-D-glucopyranose <-> NADPH + H+ + 6-phospho-D-glucono-1-5-lactone in the cytosol. Glucose 6-Phosphate Dehydrogenase (G6P-A) (EC 1.1.1.49), encoded by hca:HPPC18_05455.
- N-Acetyl-beta-D-glucosamine + ATP <-> 2-acetamido-2-deoxy-1-O-phosphonato-alpha-D-glucopyranose + ADP + H+ in the cytosol. ATP:N-acetyl-D-glucosamine 1-phosphotransferase (EC 2.7.1.162), encoded by rva:Rvan_3095.
- 2 GTP <-> 2 PPi + 2 H+ + cdiGMP in the cytosol. Pled (EC 2.7.7.65), encoded by hmc:HYPMC_1121 or salq:SYNTR_2283 or dti:Desti_0042 or mev:Metev_1159 or gao:A2G06_00385 or spdr:G6053_08990.
- cdiGMP + H2O <-> 5'-Phosphoguanylyl(3'->5')guanosine + H+ in the cytosol. Phosphodiesterase (Misleading) (EC 3.1.4.52), encoded by zdf:AN401_00140 or mad:HP15_p187g91.
- tRNA with a 3' cytidine + CTP <-> tRNA with a 3' CC + PPi + H+ in the cytosol. CTP:tRNA cytidylyltransferase (EC 2.7.7.72), encoded by ccha:ELD05_04850.
- tRNA with a 3' CC + ATP <-> tRNA with a 3' CCA end + PPi + H+ in the cytosol. ATP:tRNA adenylyltransferase (EC 2.7.7.72), encoded by ccha:ELD05_04850.
- Purine + Ribose 1-phosphate -> Nebularine + Phosphate in the cytosol. Purine-Nucleoside:Phosphate Ribosyltransferase (EC 2.4.2.1), encoded by grl:LPB144_01320 or hca:HPPC18_05860.
- Selenomethionine + H2O + ATP <-> Se-Adenosylselenomethionine + Phosphate + PPi + H+ in the cytosol. Atp:L-Selenomethione S-Adenosyltransferase (EC 2.5.1.6), encoded by hca:HPPC18_00980.
- Citrate <-> Isocitrate in the cytosol. Aconitate Hydratase, Glyoxysome (EC 4.2.1.3), encoded by hca:HPPC18_03855.
- H2S2O3 + O-Acetyl-L-serine + trdrd <-> Sulfite + Acetate + H+ + L-Cysteine + trdox in the cytosol. O3-Acetyl-L-serine acetate-lyase (adding hydrogen sulfide) (EC 2.5.1.47, 2.5.1.49), encoded by hca:HPPC18_00555.
- ATP + Acetate + ACP -> PPi + AMP + H+ + Acetyl-ACP in the cytosol. acetate:[acyl-carrier-protein] ligase (AMP-forming) (EC 6.2.1.35), no gene assigned.
- ATP + L-Tyrosine + L-Cysteine + 1-deoxy-D-xylulose5-phosphate -> 4-Hydroxy-benzylalcohol + H2O + CO2 + PPi + AMP + L-Alanine + 2 H+ + 4-Methyl-5--2-phosphoethyl-thiazole in the cytosol. thiazole phosphate synthesis, no gene assigned.
- 4-Hydroxy-benzylalcohol + NAD -> p-Hydroxybenzaldehyde + NADH + H+ in the cytosol. 4-hydroxy-benzyl-alcohol dehydrogenase, no gene assigned.
- H+ + 5 PRPP + 3 Quinolinate -> 13 CO + 6 PPi + 3 Nicotinate ribonucleotide in the cytosol. Nicotinate Nucleotide Pyrophosphate Phosphoribosyltransferase Carboxylating, encoded by hca:HPPC18_06775.
- Monocarboxylic acid amide + H2O <-> NH3 + Carboxylic acid in the cytosol. Monocarboxylic acid amide amidohydrolase (EC 3.5.1.4), encoded by hca:HPPC18_01480 or vei:Veis_0353.
- Lipoamide + H+ + 3-Methyl-2-oxobutanoate -> S-(2-Methylpropionyl)-dihydrolipoamide + CO2 in the cytosol. 3-Methyl-2-Oxobutanoate:Lipoamide Oxidoreductase(Decarboxylating And Acceptor-2-Methylpropanoylating) (EC 1.2.4.4), encoded by vbs:EGM51_15505.
- 2-Oxo-3-methylvalerate + H+ + Lipoamide <-> S-(2-Methylbutanoyl)-dihydrolipoamide + CO2 in the cytosol. 2-oxoisovalerate dehydrogenase, putative / 3-methyl-2-oxobutanoate dehydrogenase, putative / branched-chain alpha-keto acid dehydrogenase E1 alpha subunit, putative (EC 1.2.4.4), encoded by vbs:EGM51_15505.
- Acyl-[acyl-carrier protein] + NADP <-> trans-2,3-Dehydroacyl-[acyl-carrier protein] + NADPH + H+ in the cytosol. 1.3.1.10-RXN (EC 1.3.1.104, 1.3.1.39), encoded by hca:HPPC18_00970.
- 4-Carboxy-4-hydroxy-2-oxoadipate <-> 4-Carboxy-2-oxo-3-hexenedioate + H2O in the cytosol. 4-Carboxy-4-hydroxy-2-oxoadipate hydro-lyase (EC 4.2.1.80), encoded by ebw:BWG_0239.
- tRNA uridine + C15812 + ATP <-> tRNA containing s2U + C15811 + PPi + AMP in the cytosol. [enzyme]-S-sulfanylcysteine:tRNA-uridine sulfurtransferase(ATP-hydrolysing) (EC 2.8.1.4), encoded by hca:HPPC18_00055 or hpl:HPB8_144.
- Vitamin K + NADH + H+ <-> Reduced Vitamin K + NAD in the cytosol. NADH:(quinone-acceptor) oxidoreductase (EC 1.6.5.2), encoded by nfl:COO91_09406.
- O2 + L-Malate -> H2O2 + Oxaloacetate in the cytosol. Malate Oxidase (EC 1.1.3.3), encoded by hca:HPPC18_00445.
- Se-Methylselenocysteine + (5-L-Glutamyl)-peptide <-> 5-L-Glutamyl-Se-methylselenocysteine + Peptide in the cytosol. (5-L-Glutamyl)-Peptide:Se-Methylselenocysteine 5-Glutamyltransferase (EC 2.3.2.2), encoded by hca:HPPC18_05555.
- Leukotriene C4 + H2O <-> LTD4 + 2-Aminoglutaric acid in the cytosol. gamma-glutamyltranspeptidase family protein (EC 2.3.2.2), encoded by hca:HPPC18_05555.
- 2-Aminoglutaric acid + H+ + L-3-Cyanoalanine -> gamma-Glutamyl-3-aminopropiononitrile + H2O + CO2 in the cytosol. Gamma Glutamyl Beta Aminopropiononitrile Amidohydrolase, encoded by hca:HPPC18_05555.
- 3 H2O + NADP + H2S -> NADPH + 5 H+ + Sulfite in the cytosol. Hydrogen Sulfide Nadp Oxidoreductase, no gene assigned.
- AIR + H2O -> 2 Formate + 4 H+ + 4-Amino-5-phosphomethyl-2-methylpyrimidine in the cytosol. 4-amino-2-methyl-5-phosphomethylpyrimidine synthetase, no gene assigned.
- dATP + 0.5 dCTP + TTP + 0.5 dGTP + 4 ATP + H2O -> DNA replication + 4 ADP + 4 Phosphate + PPi in the cytosol. DNA replication, no gene assigned.
- strcoa + 1-octadecanoyl-sn-glycerol 3-phosphate + H+ -> CoA + 1,2-dioctadecanoyl-sn-glycerol 3-phosphate in the cytosol. stearoyl-1-acylglycerol-3-phosphate O-acyltransferase (EC 2.3.1.51), no gene assigned.
- 1,2-dioctadecanoyl-sn-glycerol 3-phosphate + CTP -> CDP-1,2-dioctadecanoylglycerol + PPi + H+ in the cytosol. CDP-diacylglycerol synthetase (n-C18:0) (EC 2.7.7.41), no gene assigned.
- Glycerol-3-phosphate + CDP-1,2-dioctadecanoylglycerol -> CMP + Phosphatidylglycerophosphate dioctadecanoyl in the cytosol. Phosphatidylglycerol synthase (n-C18:0) (EC 2.7.8.5), no gene assigned.
- Phosphatidylglycerophosphate dioctadecanoyl + H2O -> Phosphatidylglycerol dioctadecanoyl + Phosphate + H+ in the cytosol. phosphatidylglycerol phosphate phosphatase (n-C18:0) (EC 3.1.3.27), no gene assigned.
- 0.005 Phosphatidylglycerophosphate ditetradecanoyl + 0.005 Phosphatidylglycerophosphate dihexadecanoyl + 0.005 Phosphatidylglycerol dioctadecanoyl + 0.005 Diglucosyl-1,2 dipalmitoylglycerol + 0.005 Diglucosyl-1,2 dimyristoylglycerol + 0.005 Monoglucosyl-1,2 dipalmitoylglycerol + 0.005 Monoglucosyl-1,2 dimyristoylglycerol -> Lipid in the cytosol. Lipid composition, no gene assigned.
- Pyruvate + Ornithine -> L-Alanine + L-Glutamate5-semialdehyde in the cytosol. Ornithine Ketoacid Aminotransferase (EC 2.6.1.13), no gene assigned.
- Succinate -> 2 H+ + Fumarate in the cytosol. Succinate dehydrogenase (ubiquinone) (EC 1.3.5.1), no gene assigned.
- 0.5 CTP + 0.5 UTP + 2 ATP + 0.5 GTP + H2O -> RNA transcription + 2 ADP + 2 Phosphate + PPi in the cytosol. RNA transcription, no gene assigned.
- Glycerol-3-phosphate + Myristoyl-ACP -> ACP + 1-tetradecanoyl-sn-glycerol 3-phosphate in the cytosol. glycerol-3-phosphate acyltransferase (C14:0) (EC 2.3.1.15), no gene assigned.
- 1-tetradecanoyl-sn-glycerol 3-phosphate + H+ + Myristoyl-ACP -> 1,2-ditetradecanoyl-sn-glycerol 3-phosphate + ACP in the cytosol. 1-tetradecanoyl-sn-glycerol 3-phosphate O-acyltransferase (n-C14:0) (EC 2.3.1.51), no gene assigned.
- H2O + 1,2-ditetradecanoyl-sn-glycerol 3-phosphate -> 1,2-Diacyl-sn-glycerol ditetradecanoyl + Phosphate + H+ in the cytosol. Phosphatidate phosphatase (n-C14:0) (EC 3.1.3.4), no gene assigned.
- UDP-glucose + 1,2-Diacyl-sn-glycerol ditetradecanoyl -> UDP + Monoglucosyl-1,2 dimyristoylglycerol in the cytosol. myristoyl-UDP-glucosyltransferase (monoglucosyl), no gene assigned.
- Monoglucosyl-1,2 dimyristoylglycerol + UDP-glucose -> Diglucosyl-1,2 dimyristoylglycerol + UDP in the cytosol. myristoyl-UDP-glucosyltransferase (diglucosyl), no gene assigned.
- CTP + 1,2-ditetradecanoyl-sn-glycerol 3-phosphate -> CDP-1,2-ditetradecanoylglycerol + PPi + H+ in the cytosol. CDP-diacylglycerol synthetase (n-C14:0) (EC 2.7.7.41), no gene assigned.
- Glycerol-3-phosphate + CDP-1,2-ditetradecanoylglycerol -> Phosphatidylglycerophosphate ditetradecanoyl + CMP in the cytosol. Phosphatidylglycerol synthase (n-C14:0) (EC 2.7.8.5), no gene assigned.
- H+ + Glycerol-3-phosphate + Palmitoyl-CoA -> CoA + 1-hexadecanoyl-sn-glycerol 3-phosphate in the cytosol. Glycerol-3-Phosphate: Acyl-Coa Acyltransferase (16:0) (EC 2.3.1.15), no gene assigned.
- 1-hexadecanoyl-sn-glycerol 3-phosphate + Palmitoyl-CoA -> CoA + 1,2-dihexadecanoyl-sn-glycerol 3-phosphate in the cytosol. palmitoyl-1-acylglycerol-3-phosphate O-acyltransferase (EC 2.3.1.51), no gene assigned.
- 1,2-dihexadecanoyl-sn-glycerol 3-phosphate + H2O -> Phosphate + H+ + 1,2-Diacyl-sn-glycerol dihexadecanoyl in the cytosol. Phosphatidate phosphatase (n-C16:0) (EC 3.1.3.4), no gene assigned.
- 1,2-Diacyl-sn-glycerol dihexadecanoyl + UDP-glucose -> Monoglucosyl-1,2 dipalmitoylglycerol + UDP in the cytosol. palmitoyl-UDP-glucosyltransferase (monoglucosyl), no gene assigned.
- UDP-glucose + Monoglucosyl-1,2 dipalmitoylglycerol -> Diglucosyl-1,2 dipalmitoylglycerol + UDP in the cytosol. palmitoyl-UDP-glucosyltransferase (diglucosyl), no gene assigned.
- CTP + 1,2-dihexadecanoyl-sn-glycerol 3-phosphate -> CDP-1,2-dihexadecanoylglycerol + PPi + H+ in the cytosol. CDP-diacylglycerol synthetase (n-C16:0) (EC 2.7.7.41), no gene assigned.
- Glycerol-3-phosphate + CDP-1,2-dihexadecanoylglycerol -> Phosphatidylglycerophosphate dihexadecanoyl + CMP in the cytosol. Phosphatidylglycerol synthase (n-C16:0) (EC 2.7.8.5), no gene assigned.
- 0.005 BIOT + 0.005 PAN + 0.005 Pyridoxol + 0.005 Folate + 0.005 Nicotinamide + 0.005 ABEE + 0.005 Riboflavin + 0.005 Thiamin + 0.005 Co2+ + 0.005 Mn2+ + 0.005 Mg + 0.005 Na+ + 0.005 Ca2+ + 0.005 Fe2+ + 0.005 K+ + 0.005 Cl- + 0.005 Acetyl-CoA + 0.0005 CoA + 0.0005 FAD + 0.005 NAD + 0.005 NADH + 0.005 NADP + 0.005 NADPH + 0.005 ATP + 0.005 ADP + 0.5 Phosphate + 0.005 PPi + 0.005 GTP + 0.005 GDP -> Cofactor Pool in the cytosol. Cofactor Pool, no gene assigned.
- Carboxybiotin-carboxyl-carrier protein + Acetyl-CoA <-> Malonyl-CoA + Holo-[carboxylase] in the cytosol. Acetyl-Coa Carboxylase (Biotin-Dependent) (EC 6.4.1.2), encoded by hca:HPPC18_04675 or hpj:jhp_0504.
- 16 NADPH + Acetyl-CoA + 23 H+ + 8 Malonyl-CoA -> ocdca + 7 H2O + 16 NADP + 9 CoA + 8 CO2 in the cytosol. B-Ketoacyl Synthetase (Octadecanoate), no gene assigned.
- 14 NADPH + Acetyl-CoA + 20 H+ + 7 Malonyl-CoA -> 6 H2O + 14 NADP + 8 CoA + 7 CO2 + Palmitate in the cytosol. B-Ketoacyl Synthetase (Palmitate, N-C16:0), no gene assigned.
- ATP + H2CO3 + Holo-[carboxylase] <-> ADP + Phosphate + H+ + Carboxybiotin-carboxyl-carrier protein in the cytosol. biotin carboxylase (EC 6.3.4.14), encoded by hca:HPPC18_05365.
- 7 H+ + Selenite + 6 Reducedferredoxin -> 3 H2O + Selenide + 6 Oxidizedferredoxin in the cytosol. Hydrogen-sulfide:ferredoxin oxidoreductase (EC 1.8.7.1), no gene assigned.
- 3 H2O + 3 NADPH + Selenide -> 3 NADP + 10 H+ + Selenite in the cytosol. Hydrogen selenide:NADP+ oxidoreductase (EC 1.8.1.2), no gene assigned.